Carbon metabolism - Candidatus Endolissoclinum faulkneri L2
KEGG pathway thal01200
Organism: Candidatus Endolissoclinum faulkneri L2 (Prokaryotes > Bacteria > Alphaproteobacteria > Endolissoclinum)
Derived from the reference map by orthology, which does not show that the pathway is active here.
Class: Pathway map

[Citrate cycle (TCA cycle, Krebs cycle) (module M00009, complete in this genome)]
Step 1: Acetyl-CoA + Oxaloacetate <=> Citrate. Citrate + CoA <=> Acetyl-CoA + H2O + Oxaloacetate (R00351, EC 2.3.3.1). Catalysed by citrate synthase: gltA (A1OE_830).
Step 2: Citrate => Isocitrate. Citrate <=> cis-Aconitate + H2O (R01325, EC 4.2.1.3). Catalysed by aconitate hydratase A / 2-methylisocitrate dehydratase: acnA (A1OE_482). Then: Isocitrate <=> cis-Aconitate + H2O (R01900, EC 4.2.1.3). Catalysed by aconitate hydratase A / 2-methylisocitrate dehydratase: acnA. Alternatively: Citrate <=> Isocitrate (R01324, EC 4.2.1.3). Catalysed by aconitate hydratase A / 2-methylisocitrate dehydratase: acnA.
Step 3: Isocitrate => 2-Oxoglutarate. Isocitrate + NADP+ <=> Oxalosuccinate + NADPH + H+ (R01899, EC 1.1.1.42). Catalysed by isocitrate dehydrogenase: A1OE_877. Then: Oxalosuccinate <=> 2-Oxoglutarate + CO2 (R00268, EC 1.1.1.42). Catalysed by isocitrate dehydrogenase: A1OE_877. Alternatively: Isocitrate + NADP+ <=> 2-Oxoglutarate + CO2 + NADPH + H+ (R00267, EC 1.1.1.42). Catalysed by isocitrate dehydrogenase: A1OE_877.
Step 4: 2-Oxoglutarate + Enzyme N6-(lipoyl)lysine => [Dihydrolipoyllysine-residue succinyltransferase] S-succinyldihydrolipoyllysine. 2-Oxoglutarate + Thiamin diphosphate <=> 3-Carboxy-1-hydroxypropyl-ThPP + CO2 (R00621, EC 1.2.4.2). Catalysed by 2-oxoglutarate dehydrogenase E1 component: sucA (A1OE_1467). Then: 3-Carboxy-1-hydroxypropyl-ThPP + Enzyme N6-(lipoyl)lysine <=> [Dihydrolipoyllysine-residue succinyltransferase] S-succinyldihydrolipoyllysine + Thiamin diphosphate (R03316, EC 1.2.4.2). Catalysed by 2-oxoglutarate dehydrogenase E1 component: sucA. Alternatively: 2-Oxoglutarate + Enzyme N6-(lipoyl)lysine <=> [Dihydrolipoyllysine-residue succinyltransferase] S-succinyldihydrolipoyllysine + CO2 (R01700, EC 1.2.4.2). Catalysed by 2-oxoglutarate dehydrogenase E1 component: sucA.
Step 5: [Dihydrolipoyllysine-residue succinyltransferase] S-succinyldihydrolipoyllysine => Succinyl-CoA + Enzyme N6-(dihydrolipoyl)lysine. Succinyl-CoA + Enzyme N6-(dihydrolipoyl)lysine <=> CoA + [Dihydrolipoyllysine-residue succinyltransferase] S-succinyldihydrolipoyllysine (R02570, EC 2.3.1.61). Catalysed by 2-oxoglutarate dehydrogenase E2 component (dihydrolipoamide succinyltransferase): sucB (A1OE_1468).
Step 6: Enzyme N6-(dihydrolipoyl)lysine => Enzyme N6-(lipoyl)lysine. Enzyme N6-(dihydrolipoyl)lysine + NAD+ <=> Enzyme N6-(lipoyl)lysine + NADH + H+ (R07618, EC 1.8.1.4). Catalysed by dihydrolipoyl dehydrogenase: lpdA (A1OE_1469), lpdA (A1OE_722).
Step 7: Succinyl-CoA <=> Succinate. ATP + Succinate + CoA <=> ADP + Orthophosphate + Succinyl-CoA (R00405, EC 6.2.1.5). Catalysed by succinyl-CoA synthetase alpha subunit: scsA (A1OE_1466); succinyl-CoA synthetase beta subunit: sucC (A1OE_1465).
Step 8: Succinate <=> Fumarate. Quinone + Succinate <=> Hydroquinone + Fumarate (R02164, EC 1.3.5.1). Catalysed by succinate dehydrogenase flavoprotein subunit: sdhA (A1OE_737); succinate dehydrogenase iron-sulfur subunit: A1OE_736; succinate dehydrogenase cytochrome b subunit: sdhC (A1OE_739); succinate dehydrogenase membrane anchor subunit: sdhD (A1OE_738).
Step 9: Fumarate <=> (S)-Malate. (S)-Malate <=> Fumarate + H2O (R01082, EC 4.2.1.2). Catalysed by fumarate hydratase, class II: fumC (A1OE_979).
Step 10: (S)-Malate <=> Oxaloacetate. (S)-Malate + NAD+ <=> Oxaloacetate + NADH + H+ (R00342, EC 1.1.1.37). Catalysed by malate dehydrogenase: mdh (A1OE_1464).

[Pentose phosphate pathway, non-oxidative phase, fructose-6P => ribose-5P (module M00007, complete in this genome)]
Step 1: D-Fructose 6-phosphate + D-Glyceraldehyde 3-phosphate <=> D-Erythrose 4-phosphate + D-Xylulose 5-phosphate (R01067, EC 2.2.1.1). Catalysed by transketolase: tkt (A1OE_1349).
Step 2: D-Erythrose 4-phosphate + D-Fructose 6-phosphate <=> Sedoheptulose 7-phosphate + D-Glyceraldehyde 3-phosphate. Sedoheptulose 7-phosphate + D-Glyceraldehyde 3-phosphate <=> D-Erythrose 4-phosphate + D-Fructose 6-phosphate (R08575, EC 2.2.1.2). Catalysed by transaldolase: talC (A1OE_1483).
Step 3: Sedoheptulose 7-phosphate + D-Glyceraldehyde 3-phosphate <=> D-Ribose 5-phosphate + D-Xylulose 5-phosphate (R01641, EC 2.2.1.1). Catalysed by transketolase: tkt.
Step 4: D-Xylulose 5-phosphate <=> D-Ribulose 5-phosphate. D-Ribulose 5-phosphate <=> D-Xylulose 5-phosphate (R01529, EC 5.1.3.1). Catalysed by ribulose-phosphate 3-epimerase: rpe (A1OE_1323).
Step 5: D-Ribulose 5-phosphate <=> D-Ribose 5-phosphate. D-Ribose 5-phosphate <=> D-Ribulose 5-phosphate (R01056, EC 5.3.1.6). Catalysed by ribose 5-phosphate isomerase B: rpiB (A1OE_840).

[Glycine cleavage system (module M00621, complete in this genome)]
Step 1: Glycine + Lipoylprotein <=> [Protein]-S8-aminomethyldihydrolipoyllysine + CO2 (R03425, EC 1.4.4.2). Catalysed by glycine cleavage system P protein (glycine dehydrogenase): gcvP (A1OE_8).
Step 2: [Protein]-S8-aminomethyldihydrolipoyllysine + Tetrahydrofolate <=> Dihydrolipoylprotein + 5,10-Methylenetetrahydrofolate + Ammonia (R04125, EC 2.1.2.10). Catalysed by glycine cleavage system T protein (aminomethyltransferase): gcvT (A1OE_10).
Step 3: Dihydrolipoylprotein => Lipoylprotein. Dihydrolipoylprotein + NAD+ <=> Lipoylprotein + NADH + H+ (R03815, EC 1.8.1.4). Catalysed by dihydrolipoyl dehydrogenase: lpdA.
Step 4: From the substrate of step 2: Glycine + Tetrahydrofolate => Ammonia + 5,10-Methylenetetrahydrofolate. Glycine + Tetrahydrofolate + NAD+ <=> 5,10-Methylenetetrahydrofolate + Ammonia + CO2 + NADH + H+ (R01221, EC 1.4.1.27). Catalysed by glycine cleavage system P protein (glycine dehydrogenase): gcvP; dihydrolipoyl dehydrogenase: lpdA; glycine cleavage system T protein (aminomethyltransferase): gcvT; glycine cleavage system H protein: gcvH (A1OE_9).

[Serine biosynthesis, glycerate-3P => serine (module M00020, complete in this genome)]
Step 1: 3-Phospho-D-glycerate => 3-Phosphonooxypyruvate. 3-Phospho-D-glycerate + NAD+ <=> 3-Phosphonooxypyruvate + NADH + H+ (R01513, EC 1.1.1.95). Catalysed by D-3-phosphoglycerate dehydrogenase / 2-oxoglutarate reductase: A1OE_1478.
Step 2: 3-Phosphonooxypyruvate => O-Phospho-L-serine. O-Phospho-L-serine + 2-Oxoglutarate <=> 3-Phosphonooxypyruvate + L-Glutamate (R04173, EC 2.6.1.52). Catalysed by phosphoserine aminotransferase: A1OE_319.
Step 3: O-Phospho-L-serine => L-Serine. O-Phospho-L-serine + H2O <=> L-Serine + Orthophosphate (R00582, EC 3.1.3.3). Catalysed by phosphoserine phosphatase: serB (A1OE_1299).

[CAM (Crassulacean acid metabolism), light (module M00169, complete in this genome)]
Step 1: (S)-Malate <=> Pyruvate + CO2. (S)-Malate + NADP+ <=> Pyruvate + CO2 + NADPH + H+ (R00216, EC 1.1.1.40). Catalysed by malate dehydrogenase (oxaloacetate-decarboxylating)(NADP+): A1OE_1279.
Step 2: Pyruvate => Phosphoenolpyruvate. ATP + Pyruvate + Orthophosphate <=> AMP + Phosphoenolpyruvate + Diphosphate (R00206, EC 2.7.9.1). Catalysed by pyruvate, orthophosphate dikinase: ppdK (A1OE_154).

[Reductive pentose phosphate cycle (Calvin cycle) (module M00165, partly present)]
Step 1: CO2 + D-Ribulose 1,5-bisphosphate => 3-Phospho-D-glycerate. Reaction R00024. No gene is listed for this step.
Step 2: 3-Phospho-D-glycerate <=> 3-Phospho-D-glyceroyl phosphate. ATP + 3-Phospho-D-glycerate <=> ADP + 3-Phospho-D-glyceroyl phosphate (R01512, EC 2.7.2.3). Catalysed by phosphoglycerate kinase: A1OE_1542.
Step 3: 3-Phospho-D-glyceroyl phosphate <=> D-Glyceraldehyde 3-phosphate. D-Glyceraldehyde 3-phosphate + Orthophosphate + NAD+ <=> 3-Phospho-D-glyceroyl phosphate + NADH + H+ (R01061, EC 1.2.1.12). Catalysed by glyceraldehyde 3-phosphate dehydrogenase (phosphorylating): gap (A1OE_1453).
Step 4: D-Glyceraldehyde 3-phosphate <=> Glycerone phosphate (R01015, EC 5.3.1.1). Catalysed by triosephosphate isomerase (TIM): tpiA (A1OE_627).
Step 5: D-Glyceraldehyde 3-phosphate + Glycerone phosphate <=> D-Fructose 1,6-bisphosphate. D-Fructose 1,6-bisphosphate <=> Glycerone phosphate + D-Glyceraldehyde 3-phosphate (R01068, EC 4.1.2.13). Catalysed by fructose-bisphosphate aldolase, class I: A1OE_1452.
Step 6: D-Fructose 1,6-bisphosphate => D-Fructose 6-phosphate. D-Fructose 1,6-bisphosphate + H2O <=> D-Fructose 6-phosphate + Orthophosphate (R00762, EC 3.1.3.11). Catalysed by fructose-1,6-bisphosphatase II / sedoheptulose-1,7-bisphosphatase: glpX (A1OE_1264).
Step 7: D-Fructose 6-phosphate + D-Glyceraldehyde 3-phosphate <=> D-Erythrose 4-phosphate + D-Xylulose 5-phosphate. Reaction R01067 (tkt), as in step 1 of module M00007.
Step 8: D-Erythrose 4-phosphate + Glycerone phosphate => Sedoheptulose 1,7-bisphosphate. Sedoheptulose 1,7-bisphosphate <=> Glycerone phosphate + D-Erythrose 4-phosphate (R01829, EC 4.1.2.13). Catalysed by fructose-bisphosphate aldolase, class I: A1OE_1452.
Step 9: From the product of step 7: D-Erythrose 4-phosphate + D-Fructose 6-phosphate <=> Sedoheptulose 7-phosphate + D-Glyceraldehyde 3-phosphate. Reaction R08575 (talC), as in step 2 of module M00007.
Step 10: From the product of step 8: Sedoheptulose 1,7-bisphosphate => Sedoheptulose 7-phosphate. Sedoheptulose 1,7-bisphosphate + H2O <=> Sedoheptulose 7-phosphate + Orthophosphate (R01845, EC 3.1.3.11, 3.1.3.37). Catalysed by fructose-1,6-bisphosphatase II / sedoheptulose-1,7-bisphosphatase: glpX.
Step 11: Sedoheptulose 7-phosphate + D-Glyceraldehyde 3-phosphate <=> D-Ribose 5-phosphate + D-Xylulose 5-phosphate. Reaction R01641 (tkt), as in step 3 of module M00007.
Step 12: D-Ribose 5-phosphate <=> D-Ribulose 5-phosphate. Reaction R01056 (rpiB), as in step 5 of module M00007.
Step 13: From the product of step 11: D-Xylulose 5-phosphate <=> D-Ribulose 5-phosphate. Reaction R01529 (rpe), as in step 4 of module M00007.
Step 14: D-Ribulose 5-phosphate => D-Ribulose 1,5-bisphosphate. Reaction R01523. No gene is listed for this step.

[Glycolysis (Embden-Meyerhof pathway), glucose => pyruvate (module M00001, partly present)]
Step 1: alpha-D-Glucose => alpha-D-Glucose 6-phosphate. Reaction R01786 or R02189 or R09085. No gene is listed for this step.
Step 2: alpha-D-Glucose 6-phosphate <=> D-Fructose 6-phosphate (R13199, EC 5.3.1.9). Catalysed by glucose-6-phosphate isomerase: A1OE_107.
Step 3: D-Fructose 6-phosphate => D-Fructose 1,6-bisphosphate. Reaction R00756 or R05805. No gene is listed for this step.
Step 4: D-Fructose 1,6-bisphosphate <=> Glycerone phosphate + D-Glyceraldehyde 3-phosphate. Reaction R01068 (A1OE_1452), as in step 5 of module M00165.
Step 5: Glycerone phosphate <=> D-Glyceraldehyde 3-phosphate. Reaction R01015 (tpiA), as in step 4 of module M00165.
Step 6: D-Glyceraldehyde 3-phosphate <=> 3-Phospho-D-glyceroyl phosphate. Reaction R01061 (gap), as in step 3 of module M00165.
Step 7: 3-Phospho-D-glyceroyl phosphate <=> 3-Phospho-D-glycerate. Reaction R01512 (A1OE_1542), as in step 2 of module M00165.
Step 8: 3-Phospho-D-glycerate <=> 2-Phospho-D-glycerate. 2-Phospho-D-glycerate <=> 3-Phospho-D-glycerate (R01518, EC 5.4.2.12). Catalysed by 2,3-bisphosphoglycerate-independent phosphoglycerate mutase: gpmI (A1OE_708).
Step 9: 2-Phospho-D-glycerate <=> Phosphoenolpyruvate. 2-Phospho-D-glycerate <=> Phosphoenolpyruvate + H2O (R00658, EC 4.2.1.11). Catalysed by enolase 1/2/3: eno (A1OE_634).
Step 10: Phosphoenolpyruvate => Pyruvate. Reaction R00200. No gene is listed for this step.

[Further reactions]
- Acetyl-CoA => Malonyl-CoA. ATP + Acetyl-CoA + HCO3- <=> ADP + Orthophosphate + Malonyl-CoA (R00742, EC 6.4.1.2). Catalysed by acetyl-CoA carboxylase, biotin carboxylase subunit: accC (A1OE_1180); acetyl-CoA carboxylase carboxyl transferase subunit alpha: accA (A1OE_576); acetyl-CoA carboxylase carboxyl transferase subunit beta: accD (A1OE_573); acetyl-CoA carboxylase biotin carboxyl carrier protein: accB (A1OE_1179).
- Glycine => L-Serine. 5,10-Methylenetetrahydrofolate + Glycine + H2O <=> Tetrahydrofolate + L-Serine (R00945, EC 2.1.2.1). Catalysed by glycine hydroxymethyltransferase: A1OE_841.
- 10-Formyltetrahydrofolate => 5,10-Methenyltetrahydrofolate. 5,10-Methenyltetrahydrofolate + H2O <=> 10-Formyltetrahydrofolate + H+ (R01655, EC 3.5.4.9). Catalysed by methylenetetrahydrofolate dehydrogenase (NADP+) / methenyltetrahydrofolate cyclohydrolase: A1OE_369.
- 5,10-Methenyltetrahydrofolate => 5,10-Methylenetetrahydrofolate. 5,10-Methylenetetrahydrofolate + NADP+ <=> 5,10-Methenyltetrahydrofolate + NADPH (R01220, EC 1.5.1.5). Catalysed by methylenetetrahydrofolate dehydrogenase (NADP+) / methenyltetrahydrofolate cyclohydrolase: A1OE_369.
- 5,10-Methylenetetrahydrofolate => 5-Methyltetrahydrofolate. 5-Methyltetrahydrofolate + NAD+ <=> 5,10-Methylenetetrahydrofolate + NADH + H+ (R07168, EC 1.5.1.54). Catalysed by methylenetetrahydrofolate reductase (NADH): metF (A1OE_299).
- D-Ribose 5-phosphate <=> 5-Phospho-alpha-D-ribose 1-diphosphate. ATP + D-Ribose 5-phosphate <=> AMP + 5-Phospho-alpha-D-ribose 1-diphosphate (R01049, EC 2.7.6.1). Catalysed by ribose-phosphate pyrophosphokinase: prs (A1OE_32).
- (Z)-But-2-ene-1,2,3-tricarboxylate <=> (2S,3R)-3-Hydroxybutane-1,2,3-tricarboxylate. (2S,3R)-3-Hydroxybutane-1,2,3-tricarboxylate <=> (Z)-But-2-ene-1,2,3-tricarboxylate + H2O (R04425, EC 4.2.1.99). Catalysed by aconitate hydratase A / 2-methylisocitrate dehydratase: acnA.
- Pyruvate => Acetyl-CoA. Pyruvate + CoA + NAD+ <=> Acetyl-CoA + CO2 + NADH + H+ (R00209, EC 1.2.1.104). Catalysed by pyruvate dehydrogenase E1 component subunit alpha: pdhA (A1OE_719); pyruvate dehydrogenase E1 component subunit beta: A1OE_720; dihydrolipoyl dehydrogenase: lpdA; pyruvate dehydrogenase E2 component (dihydrolipoyllysine-residue acetyltransferase): A1OE_721.
- 2-Oxoglutarate => Succinyl-CoA. 2-Oxoglutarate + CoA + NAD+ <=> Succinyl-CoA + CO2 + NADH + H+ (R08549, EC 1.2.1.105). Catalysed by 2-oxoglutarate dehydrogenase E1 component: sucA; dihydrolipoyl dehydrogenase: lpdA; 2-oxoglutarate dehydrogenase E2 component (dihydrolipoamide succinyltransferase): sucB.
- alpha-D-Glucose 6-phosphate <=> beta-D-Fructose 6-phosphate (R02740, EC 5.3.1.9). Catalysed by glucose-6-phosphate isomerase: A1OE_107.

[Modules complete in this genome]
- Serine biosynthesis, glycerate-3P => serine (M00020)
- Citrate cycle, first carbon oxidation, oxaloacetate => 2-oxoglutarate (M00010)
- Citrate cycle, second carbon oxidation, 2-oxoglutarate => oxaloacetate (M00011)
- PRPP biosynthesis, ribose-5P => PRPP (M00005)
- Pentose phosphate pathway, non-oxidative phase, fructose-6P => ribose-5P (M00007)
- Citrate cycle (TCA cycle, Krebs cycle) (M00009)
- Glycine cleavage system (M00621)
- Pyruvate oxidation, pyruvate => acetyl-CoA (M00307)
- CAM (Crassulacean acid metabolism), light (M00169)
